Escherichia_27 (cgj-tang/MAMBO_MCMC_run): Amino sugar and nucleotide sugar metabolism
Organism: an organism or community that the file does not name
13 reactions and 12 genes.
The model file names no subsystems; reactions are grouped by the subsystem or pathway that their identifiers have in BiGG, VMH, KEGG or MetaCyc, so a group may be only a fragment of its pathway.

- Acetyl-CoA + D-Glucosamine1-phosphate -> CoA + H+ + N-Acetyl-D-glucosamine1-phosphate in the cytosol_0. Acetyl-CoA:D-glucosamine-1-phosphate N-acetyltransferase (EC 2.3.1.157), encoded by (kb|g.3210.peg.3054) and (kb|g.3210.peg.3054).
- UTP + N-Acetyl-D-glucosamine1-phosphate <-> PPi + UDP-N-acetylglucosamine in the cytosol_0. UTP:N-acetyl-alpha-D-glucosamine-1-phosphate uridylyltransferase (EC 2.7.7.23), encoded by (kb|g.3210.peg.3054) and (kb|g.3210.peg.3054).
- UDP-N-acetylglucosamine + Phosphoenolpyruvate <-> Phosphate + H+ + UDP-N-acetylglucosamine enolpyruvate in the cytosol_0. Phosphoenolpyruvate:UDP-N-acetyl-D-glucosamine (EC 2.5.1.7), encoded by kb|g.3210.peg.1771.
- NADP + UDP-MurNAc <-> NADPH + H+ + UDP-N-acetylglucosamine enolpyruvate in the cytosol_0. UDP-N-acetylmuramate:NADP+ oxidoreductase (EC 1.1.1.158, 1.3.1.98), encoded by kb|g.3210.peg.1988.
- UDP-N-acetylglucosamine <-> UDP-N-acetyl-D-galactosamine in the cytosol_0. UDP-N-acetyl-D-glucosamine 4-epimerase (EC 5.1.3.2, 5.1.3.7), encoded by (kb|g.3210.peg.734) or ((kb|g.3210.peg.3536) or (kb|g.3210.peg.734)).
- H2O + UDP-N-acetylglucosamine -> UDP + N-Acetyl-D-mannosamine in the cytosol_0. UDP-N-acetyl-D-glucosamine 2-epimerase (EC 3.2.1.183, 5.1.3.14), encoded by kb|g.3210.peg.1374.
- Neu5Ac <-> Pyruvate + N-Acetyl-D-mannosamine in the cytosol_0. N-Acetylneuraminate pyruvate-lyase (EC 2.7.1.59, 4.1.3.3, 4.2.1.66), encoded by kb|g.3210.peg.1804.
- ATP + N-Acetyl-D-mannosamine <-> ADP + N-Acetylmannosamine 6-phosphate in the cytosol_0. ATP:N-acyl-D-mannosamine 6-phosphotransferase (EC 2.7.1.60), encoded by kb|g.3210.peg.1131.
- N-Acetyl-D-glucosamine 6-phosphate <-> N-Acetylmannosamine 6-phosphate in the cytosol_0. N-Acetyl-D-glucosamine 6-phosphate 2-epimerase (EC 5.1.3.9), encoded by kb|g.3210.peg.1499.
- UDP-N-acetylglucosamine <-> UDP-N-acetyl-D-mannosamine in the cytosol_0. UDP-N-acetyl-D-glucosamine 2-epimerase (EC 5.1.3.14), encoded by kb|g.3210.peg.1374.
- D-Glucosamine1-phosphate <-> D-Glucosamine phosphate in the cytosol_0. D-Glucosamine 1-phosphate 1,6-phosphomutase (EC 5.4.2.10), encoded by kb|g.3210.peg.1360.
- H2O + D-Glucosamine phosphate -> NH3 + D-fructose-6-phosphate in the cytosol_0. D-Glucosamine-6-phosphate ketol-isomerase(deaminating) (EC 3.5.99.6), encoded by kb|g.3210.peg.2973.
- H2O + N-Acetyl-D-glucosamine 6-phosphate <-> Acetate + D-Glucosamine phosphate in the cytosol_0. N-Acetyl-D-glucosamine-6-phosphate amidohydrolase (EC 3.5.1.25), encoded by kb|g.3210.peg.2103.

Genes: kb|g.3210.peg.3054, kb|g.3210.peg.1499, kb|g.3210.peg.1771, kb|g.3210.peg.734, kb|g.3210.peg.3536, kb|g.3210.peg.1804, kb|g.3210.peg.1360, kb|g.3210.peg.2973, kb|g.3210.peg.1374, kb|g.3210.peg.2103, kb|g.3210.peg.1131, kb|g.3210.peg.1988